One subsystem of Lactobacillus sakei subsp sakei DSM 20017 JCM 1157 (complicatedZ/CGP), a genome-scale metabolic model of an organism or community that the file does not name: 12 reactions and 13 genes.

reaction | equation | compartment | EC | gene rule | PMID
N-Acetylneuraminate lyase | N-acetylneuraminate → N-acetyl-D-mannosamine + Pyruvate | cytosol | 4.1.3.3 | - | -
N-Acetyl-D-Mannosamine Kinase | N-acetyl-D-mannosamine + ATP → N-acetyl-D-mannosamine 6-phosphate(2-) + ADP + proton | cytosol | 2.7.1.60 | LEUCM_RS04105 or LEUCM_RS01660 or LEUCM_RS02000 | -
N-acetylmannosamine 6-phosphate epimerase | N-acetyl-D-mannosamine 6-phosphate(2-) ⇌ N-acetyl-D-glucosamine 6-phosphate(2-) | cytosol | 5.1.3.9 | LEUCM_RS04055 | -
N-Acetylglucosamine-6-Phosphate Deacetylase | N-acetyl-D-glucosamine 6-phosphate(2-) + Water → Acetate + D-Glucosamine 6-phosphate | cytosol | 3.5.1.25 | LEUCM_RS04345 | -
Glucosamine-6-Phosphate Deaminase | D-Glucosamine 6-phosphate + Water → D-Fructose 6-phosphate + Ammonium | cytosol | 3.5.99.6 | LEUCM_RS00395 | -
Glutamine-Fructose-6-Phosphate Transaminase | D-Fructose 6-phosphate + L-glutamine → D-Glucosamine 6-phosphate + L-glutamate | cytosol | 2.6.1.16 | LEUCM_RS05525 | -
UDP-N-acetyl-D-glucosamine 2-epimerase (Hydrolysis) | Water + UDP-N-acetyl-alpha-D-glucosamine(2-) ⇌ N-acetyl-D-mannosamine + proton + UDP | cytosol | 3.2.1.183, 5.1.3.14, 5.1.3.7 | LEUCM_RS04670 | -
UDP-N-Acetylglucosamine Diphosphorylase | N-Acetyl-D-glucosamine 1-phosphate + proton + UTP → Diphosphate + UDP-N-acetyl-alpha-D-glucosamine(2-) | cytosol | 2.7.7.23 | LEUCM_RS04040 and LEUCM_RS04040 | -
UDP-N-acetylglucosamine 2-epimerase | UDP-N-acetyl-alpha-D-glucosamine(2-) ⇌ UDP-N-acetyl-D-mannosamine | cytosol | 5.1.3.14 | LEUCM_RS04670 | -
beta-1,4-N-acetylmannosaminyltransferase | UDP-N-acetyl-D-mannosamine + Undecaprenyl diphospho N-acetyl-glucosamine ⇌ N-Acetyl-beta-D-mannosaminyl-1,4-N-acetyl-D- glucosaminyldiphosphoundecaprenol + proton + UDP | cytosol | 2.4.1.187 | LEUCM_RS04410 | -
UDP-N-Acetylglucosamine 4-Epimerase | UDP-N-acetyl-alpha-D-glucosamine(2-) ⇌ UDP-N-acetyl-D-galactosamine(2-) | cytosol | 5.1.3.7 | LEUCM_RS08330 or LEUCM_RS05900 | -
UDP-N-acetylglucosamine 1-carboxyvinyltransferase (EC 2.5.1.7) | Phosphoenolpyruvate + UDP-N-acetyl-alpha-D-glucosamine(2-) ⇌ hydrogenphosphate + UDP-N-acetyl-3-O-(1-carboxyvinyl)-D-glucosamine | cytosol | 2.5.1.7 | LEUCM_RS04115 | -

Subsystem: Aminosugar metabolism